One subsystem of v4.1.2 (Halion1/dFBA-Y.lipo), a genome-scale metabolic model of Yarrowia lipolytica: 4 reactions and 4 genes.

- H2O + L-glutamate + NAD -> 2-oxoglutarate + ammonium + H+ + NADH in the cytoplasm. glutamate dehydrogenase (NAD) (EC 1.4.1.2), encoded by YALI0E09603g. PMID 14554197. Reaction included due to orthology and bidirectional BLAST with S. cerevisiae gene, added by getModelFromHomology
- 2-oxoglutarate + ammonium + H+ + NADPH -> H2O + L-glutamate + NADP(+) in the cytoplasm. glutamate dehydrogenase (NADP) (EC 1.4.1.4), encoded by YALI0F17820g. Reaction included due to orthology and bidirectional BLAST with S. cerevisiae gene, added by getModelFromHomology
- ammonium + ATP + L-glutamate -> ADP + H+ + L-glutamine + phosphate in the cytoplasm. glutamine synthetase (EC 6.3.1.2), encoded by YALI0F00506g. PMID 9611819. Reaction included due to bidirectional BLAST with S. cerevisiae gene, added by getModelFromHomology
- 2-oxoglutarate + H+ + L-glutamine + NADH -> 2 L-glutamate + NAD in the cytoplasm. glutamate synthase (NADH2) (EC 1.4.1.14), encoded by YALI0B19998g. PMID 9657994. Reaction included due to orthology and bidirectional BLAST with S. cerevisiae gene, added by getModelFromHomology

Genes: YALI0E09603g, YALI0F17820g, YALI0B19998g, YALI0F00506g

Subsystem: Nitrogen metabolism